Glyoxylate and dicarboxylate metabolism in Cereibacter sphaeroides
Subsystem of Rhodobacter_sphaeroides_metabolic_model_iRsp1140 (Fxe/biomodels), a genome-scale metabolic model of Cereibacter sphaeroides. It holds 11 reactions and 21 genes.

1. isocitrate/isopropylmalate dehydrogenase / tartrate dehydrogenase (RXN0423)
   meso-Tartaricacid + NAD <=> 2-Hydroxy-3-oxosuccinate + NADH + H  (cytosol)
   Genes: RSP_3389 or RSP_3388 or RSP_4031

2. isocitrate/isopropylmalate dehydrogenase / tartrate dehydrogenase (RXN0424)
   (R,R)-Tartaricacid + NAD <=> 2-Hydroxy-3-oxosuccinate + NADH + H  (cytosol)
   Genes: RSP_3389 or RSP_3388 or RSP_4031

3. isocitrate/isopropylmalate dehydrogenase / tartrate dehydrogenase (RXN0425)
   (R)-Malate + NAD => Pyruvate + CO2 + NADH  (cytosol)
   Genes: RSP_3389 or RSP_3388

4. glycolate oxidase (RXN0426)
   Glycolate + Oxygen => Glyoxylate + H2O2  (cytosol)
   Genes: RSP_1018 and RSP_1019 and RSP_1020

5. 2-hydroxyacid dehydrogenase (RXN0428)
   Glycolate + NADP <=> Glyoxylate + NADPH + H  (cytosol)
   Genes: RSP_3442

6. 3-oxalomalate glyoxylate-lyase (oxaloacetate-forming) (RXN1775)
   3-Oxalomalate <=> Oxaloacetate + Glyoxylate  (cytosol)
   Genes: ?

7. putative hydroxypyruvate reductase/glycerate kinase (RXN0427)
   D-Glycerate + NAD <=> Hydroxypyruvate + NADH + H  (cytosol)
   Genes: RSP_3071 or RSP_3442

8. fumarase (RXN0429)
   (R,R)-Tartaricacid => Oxaloacetate + H2O  (cytosol)
   Genes: RSP_3146 and RSP_3145

9. formate dehydrogenase (RXN0430)
   Formate + NAD => CO2 + NADH  (cytosol)
   Genes: (RSP_1078 and RSP_1079 and RSP_1080 and RSP_1082) or (RSP_1078 and RSP_1079 and RSP_1082 and RSP_1821)

10. bifunctional 5,10-methylene-tetrahydrofolate dehydrogenase/5,10-methylene-tetrahydrofolate cyclohydrolase (RXN0431)
   5,10-Methylenetetrahydrofolate + NADP <=> 5,10-Methenyltetrahydrofolate + NADPH  (cytosol)
   Genes: RSP_0661

11. (R)-Glycerate:NAD+ oxidoreductase (RXN1808)
   D-Glycerate + NAD <=> 2-Hydroxy-3-oxopropanoate + NADH + H  (cytosol)
   Genes: RSP_0154 or RSP_3171 or RSP_2846 or RSP_2196

Genes: RSP_3389, RSP_3388, RSP_4031, RSP_1018, RSP_1019, RSP_1020, RSP_3071, RSP_3442, RSP_3146, RSP_3145, RSP_1078, RSP_1079, RSP_1080, RSP_1082, RSP_1821, RSP_0661, ?, RSP_0154, RSP_3171, RSP_2846, RSP_2196